Deoxyribose and Deoxynucleoside Catabolism in Staphylococcus aureus RF122
Subsystem of Staphylococcus aureus RF122 SEED model (ModelSEED/ProjectNotebooks), a genome-scale metabolic model of Staphylococcus aureus RF122. It holds 6 reactions and 6 genes.

- Phosphate + H+ + Deoxyguanosine <=> Guanine + deoxyribose-1-phosphate in the cytosol. Deoxyguanosine:orthophosphate ribosyltransferase (EC 2.4.2.1), encoded by (peg.1961) or (peg.196).
- Phosphate + H+ + Deoxyadenosine <=> Adenine + deoxyribose-1-phosphate in the cytosol. Deoxyadenosine:orthophosphate ribosyltransferase (EC 2.4.2.1), encoded by (peg.1961) or (peg.196).
- deoxyribose-1-phosphate <=> deoxyribose-5-phosphate in the cytosol. 2-Deoxy-D-ribose 1-phosphate 1,5-phosphomutase (EC 5.4.2.7), encoded by peg.199.
- deoxyribose-5-phosphate <=> Acetaldehyde + Glyceraldehyde3-phosphate in the cytosol. 2-Deoxy-D-ribose-5-phosphate acetaldehyde-lyase (EC 4.1.2.4), encoded by (peg.198) or (peg.1960).
- ADP + deoxyribose-5-phosphate <=> ATP + Thyminose in the cytosol. Deoxyribokinase (EC 2.7.1.15), encoded by peg.455.
- Ribose 1-phosphate <=> ribose-5-phosphate in the cytosol. D-Ribose 1,5-phosphomutase (EC 5.4.2.2), encoded by peg.199.